Odoribacter_splanchnicus_1651_6_DSM_20712 (opencobra/cobratoolbox): Pentose phosphate pathway
Organism: Odoribacter splanchnicus
15 reactions and 15 genes.

reaction | equation | compartment | EC | gene rule | PMID
2-Deoxy-D-ribose-5-phosphate acetaldehyde-lyase | 2-deoxy-D-ribose 5-phosphate(2-) ⇌ acetaldehyde + Glyceraldehyde 3-phosphate | cytosol | - | 709991.5.peg.2849 | -
Transaldolase | Glyceraldehyde 3-phosphate + Sedoheptulose 7-phosphate ⇌ D-Erythrose 4-phosphate + D-Fructose 6-phosphate | cytosol | 2.2.1.2 | 709991.5.peg.1968 | -
Sedoheptulose 1,7-bisphosphate D-glyceraldehyde-3-phosphate-lyase | Sedoheptulose 1,7-bisphosphate ⇌ Dihydroxyacetone phosphate + D-Erythrose 4-phosphate | cytosol | 4.1.2, 4.1.2.13 | 709991.5.peg.3063 or 709991.5.peg.727 | -
Transketolase | D-Erythrose 4-phosphate + D-xylulose 5-phosphate(2-) ⇌ D-Fructose 6-phosphate + Glyceraldehyde 3-phosphate | cytosol | 2.2.1.1 | 709991.5.peg.897 | -
Transketolase | alpha-D-Ribose 5-phosphate + D-xylulose 5-phosphate(2-) ⇌ Glyceraldehyde 3-phosphate + Sedoheptulose 7-phosphate | cytosol | 2.2.1.1 | 709991.5.peg.897 | -
ATPSedoheptulose 7-phosphate 1-phosphotransferase | ATP + Sedoheptulose 7-phosphate → ADP + proton + Sedoheptulose 1,7-bisphosphate | cytosol | 2.7.1, 2.7.1.11 | 709991.5.peg.678 or 709991.5.peg.3461 or 709991.5.peg.371 | -
beta-D-Glucose-6-phosphateNADP+ 1-oxoreductase | beta-D-glucose 6-phosphate + Nicotinamide adenine dinucleotide phosphate ⇌ 6-phospho-D-glucono-1,5-lactone + proton + Nicotinamide adenine dinucleotide phosphate - reduced | cytosol | 1.1.1.363, 1.1.1.49 | 709991.5.peg.2330 | -
Glucose 6-Phosphate Dehydrogenase | D-Glucose 6-phosphate + Nicotinamide adenine dinucleotide phosphate ⇌ 6-phospho-D-glucono-1,5-lactone + proton + Nicotinamide adenine dinucleotide phosphate - reduced | cytosol | 1.1.1.363, 1.1.1.49 | 709991.5.peg.2330 | -
6-Phosphogluconolactonase | 6-phospho-D-glucono-1,5-lactone + Water → 6-Phospho-D-gluconate + proton | cytosol | 3.1.1.31 | 709991.5.peg.1948 | -
Phosphogluconate Dehydrogenase | 6-Phospho-D-gluconate + Nicotinamide adenine dinucleotide phosphate → carbon dioxide + Nicotinamide adenine dinucleotide phosphate - reduced + D-ribulose 5-phosphate(2-) | cytosol | 1.1.1.351, 1.1.1.44 | 709991.5.peg.2331 | -
Ribulose 5-Phosphate 3-Epimerase | D-ribulose 5-phosphate(2-) ⇌ D-xylulose 5-phosphate(2-) | cytosol | 5.1.3.1 | 709991.5.peg.248 | -
Ribose-5-Phosphate Isomerase | alpha-D-Ribose 5-phosphate ⇌ D-ribulose 5-phosphate(2-) | cytosol | 5.3.1.6 | 709991.5.peg.3028 | -
Phosphoribosylpyrophosphate Synthetase | ATP + alpha-D-Ribose 5-phosphate ⇌ AMP + proton + 5-Phospho-alpha-D-ribose 1-diphosphate | cytosol | 2.7.6.1 | 709991.5.peg.2819 | -
D-Ribulokinase | ATP + D-ribulose → ADP + proton + D-ribulose 5-phosphate(2-) | cytosol | - | 709991.5.peg.36 | -
L-ribulokinase (L-ribulose) | ATP + L-Ribulose → ADP + proton + L-Ribulose 5-phosphate | cytosol | 2.7.1.16 | 709991.5.peg.36 | -